MetaCyc:L-leucine degradation I in Arabidopsis thaliana
Subsystem of Model Exported from COBRA Toolbox (emilpaulitz/PCM), a genome-scale metabolic model of Arabidopsis thaliana. It holds 4 reactions and 17 genes.

reaction | equation | compartment | EC | gene rule | PMID
R01090: L-Leucine:2-oxoglutarate aminotransferase | alpha-Ketoglutarate, 2-Oxoglutarate + L-Leucine <-> Glutamate + 4-Methyl-2-oxopentanoate | chloroplast | 2.6.1.42 | BCAT3 or ATBCAT-5 or lcl_NC_003074.8_prot_NP_001118802.1_6877 or lcl_NC_003074.8_prot_NP_566923.1_6876 | -
R01651: 4-methyl-2-oxopentanoate:NAD+ oxidoreductase (CoA-mehtylpropanoylating) | NAD+ + CoA + 4-Methyl-2-oxopentanoate -> NADH + CO2, carbon dioxide + 3-Methylbutanoyl-CoA | chloroplast | 1.2.1.25 | Potri.T029700 or Potri.010G011300 or Potri.005G185400 or Potri.008G219650 or Potri.008G219700 or Potri.005G064000 or Potri.008G100800 | -
R02085: (S)-3-hydroxy-3-methylglutaryl-CoA hydro-lyase (trans-3-methylglutaconyl-CoA-forming) | (S)-3-Hydroxy-3-methylglutaryl-CoA -> H2O, water + 3-Methylglutaconyl-CoA | chloroplast | 4.2.1.18 | Potri.001G153300 or Potri.003G080800 | -
R01360: (S)-3-hydroxy-3-methylglutaryl-CoA acetoacetate-lyase (acetyl-CoA-forming) | (S)-3-Hydroxy-3-methylglutaryl-CoA -> [FA0705] CoA 2:0 [Acetyl coenzyme A] + 4 H+, proton + Acetoacetate | chloroplast | 4.1.3.4 | Potri.001G274100 or Potri.009G068600 or Potri.006G036800 or Potri.016G035100 | -